LR_RA_Cellulose (itsamit/BovineGut): Ascorbate and aldarate metabolism
Organism: an organism or community that the file does not name
5 reactions and 8 genes.
The model file names no subsystems; reactions are grouped by the subsystem or pathway that their identifiers have in BiGG, VMH, KEGG or MetaCyc, so a group may be only a fragment of its pathway.

reaction | equation | compartment | EC | gene rule | PMID
galactarate hydro lyase 5 dehydro 4 deoxy D glucarate forming | D-Mucic acid → 5-Dehydro-4-deoxy-D-glucarate + H2O | c0ra | 4.2.1.42 | fig|6666666.1104744.peg.4169 or fig|6666666.1104744.peg.437 or fig|6666666.1104744.peg.3274 | -
rxn07488 | GDP-L-gulose ⇌ GDP-L-galactose | c0ra | 5.1.3.- | fig|6666666.1104744.peg.440 | -
rxn07493 | Phosphate + H+ + GDP-L-galactose ⇌ L-Galactose 1-phosphate + GDP | c0ra | 2.7.7.-, 2.7.7.69 | fig|6666666.1104744.peg.1101 | -
galactarate hydro lyase 5 dehydro 4 deoxy D glucarate forming | D-Mucic acid → 5-Dehydro-4-deoxy-D-glucarate + H2O | c0lr | 4.2.1.42 | fig|6666666.1104740.peg.1667 or fig|6666666.1104740.peg.1384 | -
rxn07493 | GDP-L-galactose + Phosphate + H+ ⇌ L-Galactose 1-phosphate + GDP | c0lr | 2.7.7.-, 2.7.7.69 | fig|6666666.1104740.peg.1171 | -